One subsystem of Path2Models BMID000000141484, a genome-scale metabolic model of Sulfolobus acidocaldarius (strain ATCC 33909 / DSM 639 / JCM 8929 / NBRC 15157 / NCIMB 11770): 1 reaction and 1 gene.
The model assigns no subsystems; reactions are grouped by the KEGG pathway of their KEGG reaction, so a group may be only a fragment of its pathway. Arrows are two-way because the pipeline did not curate directions.

- H(+) + N-acetylmuramoyl-L-alanyl-D-glutamyl-meso-2,6-diaminopimelyl-D-alanyl-D-alanine-diphosphoundecaprenyl-N-acetylglucosamine + UDP ⇌ N-acetylmuramoyl-L-alanyl-D-glutamyl-meso-2,6-diaminopimelyl-D-alanyl-D-alanine-diphosphoundecaprenol + UDP-N-acetyl-alpha-D-glucosamine(2-) in the intracellular. UDP-N-acetyl-D-glucosamine:undecaprenyl-diphospho-N-acetylmuramoyl-L-alanyl-gamma-D-glutamyl-meso-2,6-diaminopimeloyl-D-alanyl-D-alanine 4-beta-N-acetylglucosaminlytransferase (EC 2.4.1.227), encoded by MetaCyc_GH9J_273_MONOMER. KEGG R05032, R06174.

Subsystem: Peptidoglycan biosynthesis